One subsystem of SRR9274610.asm1 (Gibbons-Lab/2021_microbiome_course_data), a genome-scale metabolic model of an organism or community that the file does not name: 6 reactions and 5 genes.
The model file names no subsystems; reactions are grouped by the subsystem or pathway that their identifiers have in BiGG, VMH, KEGG or MetaCyc, so a group may be only a fragment of its pathway.

reaction | equation | compartment | EC | gene rule | PMID
ABG4t2 | 4-aminobenzoate-glutamate [extracellular space] + H+ [extracellular space] -> 4-aminobenzoate-glutamate [cytosol] + H+ [cytosol] | several | - | k141_125_138 | -
CAt6 | Calcium [cytosol] + Sodium [extracellular space] <-> Calcium [extracellular space] + Sodium [cytosol] | several | - | k141_40_5 | -
GALt2_3 | Beta D-Galactose [extracellular space] + H+ [extracellular space] -> Beta D-Galactose [cytosol] + H+ [cytosol] | several | - | - | -
NAt6 | H+ [extracellular space] + Sodium [extracellular space] -> H+ [cytosol] + Sodium [cytosol] | several | - | k141_125_203 or k141_44_48 | -
D sorbitol transport in via proton symport | H+ [extracellular space] + D-Sorbitol [extracellular space] -> H+ [cytosol] + D-Sorbitol [cytosol] | several | - | - | -
Major Facilitator(MFS) TCDB:2.A.1.14.6 | Sodium [extracellular space] + Phosphate [extracellular space] -> Sodium [cytosol] + Phosphate [cytosol] | several | - | k141_79_42 | -

Subsystem: Secondary transporters